Pathway: Histidine metabolism - Bacillus cereus AH187
KEGG pathway bcr00340
Organism: Bacillus cereus AH187 (Prokaryotes > Bacteria > Bacilli > Bacillus)
The steps and any description are KEGG's general ones. This genome's genes are matched to them by orthology.
Only part of this genome's gene assignments is listed here.
Class: Metabolism > Amino acid metabolism

[Histidine biosynthesis, PRPP => histidine (module M00026, complete in this genome)]
(1) 5-Phospho-alpha-D-ribose 1-diphosphate <=> 1-(5-Phospho-D-ribosyl)-ATP. 1-(5-Phospho-D-ribosyl)-ATP + Diphosphate <=> ATP + 5-Phospho-alpha-D-ribose 1-diphosphate (R01071, EC 2.4.2.17). Catalysed by ATP phosphoribosyltransferase: hisG (BCAH187_A1564); ATP phosphoribosyltransferase regulatory subunit: hisZ (BCAH187_A1563).
(2) 1-(5-Phospho-D-ribosyl)-ATP => Phosphoribosyl-AMP. 1-(5-Phospho-D-ribosyl)-ATP + H2O <=> Phosphoribosyl-AMP + Diphosphate (R04035, EC 3.6.1.31). Catalysed by phosphoribosyl-ATP pyrophosphohydrolase: hisI (BCAH187_A1571).
(3) Phosphoribosyl-AMP => 5-(5-Phospho-D-ribosylaminoformimino)-1-(5-phosphoribosyl)-imidazole-4-carboxamide. Phosphoribosyl-AMP + H2O <=> 5-(5-Phospho-D-ribosylaminoformimino)-1-(5-phosphoribosyl)-imidazole-4-carboxamide (R04037, EC 3.5.4.19). Catalysed by phosphoribosyl-AMP cyclohydrolase: hisE (BCAH187_A1570).
(4) 5-(5-Phospho-D-ribosylaminoformimino)-1-(5-phosphoribosyl)-imidazole-4-carboxamide <=> N-(5'-Phospho-D-1'-ribulosylformimino)-5-amino-1-(5''-phospho-D-ribosyl)-4-imidazolecarboxamide (R04640, EC 5.3.1.16). Catalysed by phosphoribosylformimino-5-aminoimidazole carboxamide ribotide isomerase: hisA (BCAH187_A1568).
(5) N-(5'-Phospho-D-1'-ribulosylformimino)-5-amino-1-(5''-phospho-D-ribosyl)-4-imidazolecarboxamide => D-erythro-1-(Imidazol-4-yl)glycerol 3-phosphate. N-(5'-Phospho-D-1'-ribulosylformimino)-5-amino-1-(5''-phospho-D-ribosyl)-4-imidazolecarboxamide + L-Glutamine <=> D-erythro-1-(Imidazol-4-yl)glycerol 3-phosphate + 1-(5'-Phosphoribosyl)-5-amino-4-imidazolecarboxamide + L-Glutamate (R04558, EC 4.3.2.10). Catalysed by imidazole glycerol-phosphate synthase subunit HisF: hisF (BCAH187_A1569); imidazole glycerol-phosphate synthase subunit HisH: hisH (BCAH187_A1567).
(6) D-erythro-1-(Imidazol-4-yl)glycerol 3-phosphate => 3-(Imidazol-4-yl)-2-oxopropyl phosphate. D-erythro-1-(Imidazol-4-yl)glycerol 3-phosphate <=> 3-(Imidazol-4-yl)-2-oxopropyl phosphate + H2O (R03457, EC 4.2.1.19). Catalysed by imidazoleglycerol-phosphate dehydratase: hisB (BCAH187_A1566).
(7) 3-(Imidazol-4-yl)-2-oxopropyl phosphate <=> L-Histidinol phosphate. L-Histidinol phosphate + 2-Oxoglutarate <=> 3-(Imidazol-4-yl)-2-oxopropyl phosphate + L-Glutamate (R03243, EC 2.6.1.9). Catalysed by histidinol-phosphate aminotransferase: hisC1 (BCAH187_A1681), hisC2 (BCAH187_A3002).
(8) L-Histidinol phosphate => L-Histidinol. L-Histidinol phosphate + H2O <=> L-Histidinol + Orthophosphate (R03013, EC 3.1.3.15). Catalysed by histidinol-phosphatase (PHP family): BCAH187_A1572.
(9) L-Histidinol => L-Histidinal. L-Histidinol + NAD+ <=> L-Histidinal + NADH + H+ (R03012, EC 1.1.1.23). Catalysed by histidinol dehydrogenase: hisD (BCAH187_A1565).
(10) L-Histidinal => L-Histidine. L-Histidinal + H2O + NAD+ <=> L-Histidine + NADH + H+ (R01163, EC 1.1.1.23). Catalysed by histidinol dehydrogenase: hisD.

[Histidine degradation, histidine => N-formiminoglutamate => glutamate (module M00045, complete in this genome)]
(1) L-Histidine => Urocanate. L-Histidine <=> Urocanate + Ammonia (R01168, EC 4.3.1.3). Catalysed by histidine ammonia-lyase: hutH (BCAH187_A3685).
(2) Urocanate => 4-Imidazolone-5-propanoate. 4-Imidazolone-5-propanoate <=> Urocanate + H2O (R02914, EC 4.2.1.49). Catalysed by urocanate hydratase: hutU (BCAH187_A3684).
(3) 4-Imidazolone-5-propanoate => N-Formimino-L-glutamate. 4-Imidazolone-5-propanoate + H2O <=> N-Formimino-L-glutamate (R02288, EC 3.5.2.7). Catalysed by imidazolonepropionase: hutI (BCAH187_A3683).
(4) N-Formimino-L-glutamate => N-Formyl-L-glutamate. Reaction R02286.
(5) N-Formyl-L-glutamate => L-Glutamate. Reaction R00525.
* Alternative to steps 4-5: N-Formimino-L-glutamate => L-Glutamate. N-Formimino-L-glutamate + H2O <=> L-Glutamate + Formamide (R02285, EC 3.5.3.8). Catalysed by formiminoglutamase: hutG (BCAH187_A3682).

[Further reactions]
* L-Glutamate + L-Cysteine => gamma-L-Glutamyl-L-cysteine. ATP + L-Glutamate + L-Cysteine <=> ADP + Orthophosphate + gamma-L-Glutamyl-L-cysteine (R00894, EC 6.3.2.2). Catalysed by glutamate---cysteine ligase: gshAB (BCAH187_C0244).
* Imidazole-4-acetaldehyde => Imidazole-4-acetate. Imidazole-4-acetaldehyde + NAD+ + H2O <=> Imidazole-4-acetate + NADH + H+ (R04065, EC 1.2.1.3). Catalysed by aldehyde dehydrogenase (NAD+): BCAH187_A1438, BCAH187_A2882, BCAH187_A3572, BCAH187_A3579.
* N-Methylhistamine => Methylimidazole acetaldehyde. N-Methylhistamine + H2O + Oxygen <=> Methylimidazole acetaldehyde + Ammonia + Hydrogen peroxide (R04674, EC 1.4.3.4). Catalysed by monoamine oxidase: BCAH187_A2029, BCAH187_A2131.

[Modules complete in this genome]
* Histidine biosynthesis, PRPP => histidine (M00026)
* Histidine degradation, histidine => N-formiminoglutamate => glutamate (M00045)
